ModelinRefCondition_trp_L_c (bgoli/cbmpy-dev): Inorganic Ion Transport and Metabolism
Organism: an organism or community that the file does not name
11 reactions.
The model file names no subsystems; reactions are grouped by the subsystem or pathway that their identifiers have in BiGG, VMH, KEGG or MetaCyc, so a group may be only a fragment of its pathway.

- ATP [cytosol] + H2O [cytosol] + Fe2+ [periplasm] → ADP [cytosol] + H+ [cytosol] + Phosphate [cytosol] + Fe2+ [cytosol]. iron (II) transport via ABC system (periplasm), no gene assigned.
- ATP [cytosol] + H2O [cytosol] + Co2+ [cytosol] → ADP [cytosol] + H+ [cytosol] + Phosphate [cytosol] + Co2+ [periplasm]. Cobalt (Co+2) ABC transporter (periplasm), no gene assigned.
- ATP [cytosol] + H2O [cytosol] + Sulfate [periplasm] → ADP [cytosol] + H+ [cytosol] + Phosphate [cytosol] + Sulfate [cytosol]. sulfate transport via ABC system (periplasm) (EC 3.6.3.25), no gene assigned.
- H+ [periplasm] + Sodium [cytosol] ⇌ H+ [cytosol] + Sodium [periplasm]. sodium transport out via proton antiport (cytoplasm to periplasm), no gene assigned.
- ATP [cytosol] + H2O [cytosol] + Phosphate [periplasm] → ADP [cytosol] + H+ [cytosol] + 2 Phosphate [cytosol]. phosphate transport via ABC system (uptake, periplasm) (EC 3.6.3.27), no gene assigned.
- H+ [periplasm] + Ammonium [periplasm] → H+ [cytosol] + Ammonium [cytosol]. ammonia ireversible transport (periplasm), no gene assigned.
- H+ [periplasm] + Calcium [cytosol] → H+ [cytosol] + Calcium [periplasm]. calcium (Ca+2) transport out via proton antiport (periplasm), no gene assigned.
- ATP [cytosol] + H2O [cytosol] + magnesium [periplasm] → ADP [cytosol] + H+ [cytosol] + Phosphate [cytosol] + magnesium [cytosol]. magnesium (+2) transport in via P-type Atpase, no gene assigned.
- ATP [cytosol] + H2O [cytosol] + Molybdate [periplasm] → ADP [cytosol] + H+ [cytosol] + Phosphate [cytosol] + Molybdate [cytosol]. molybdate transport via ABC system (periplasm) (EC 3.6.3.29), no gene assigned.
- ATP [cytosol] + H2O [cytosol] + Zinc [cytosol] → ADP [cytosol] + H+ [cytosol] + Phosphate [cytosol] + Zinc [periplasm]. Zinc (Zn+2) ABC transporter (periplasm) (EC 3.6.3.5), no gene assigned.
- ATP [cytosol] + H2O [cytosol] + Zinc [periplasm] → ADP [cytosol] + H+ [cytosol] + Phosphate [cytosol] + Zinc [cytosol]. zinc (Zn+2) transport via ABC system (periplasm) (EC 3.6.3.5), no gene assigned.